AGORA2 Bacteroides cellulosilyticus WH2: Tryptophan metabolism
Organism: Bacteroides cellulosilyticus WH2
9 reactions and 8 genes.

reaction | equation | compartment | EC | gene rule | PMID
anthranilate synthase | chorismate + L-glutamine => anthranilate + L-glutamate + H+ + Pyruvate | cytosol | 4.1.3.27 | BWH2_RS0117400 and BWH2_RS0117395 | -
anthranilate phosphoribosyltransferase | anthranilate + 5-Phospho-alpha-D-ribose 1-diphosphate => Diphosphate + N-(5-Phospho-D-ribosyl)anthranilate | cytosol | 2.4.2.18 | BWH2_RS0117405 | -
phosphoribosylanthranilate isomerase | N-(5-Phospho-D-ribosyl)anthranilate <=> 1-(2-Carboxyphenylamino)-1-deoxy-D-ribulose 5-phosphate | cytosol | 5.3.1.24 | BWH2_RS0117415 | -
indole-3-glycerol-phosphate synthase | 1-(2-Carboxyphenylamino)-1-deoxy-D-ribulose 5-phosphate + H+ => C-(3-Indolyl)-glycerol 3-phosphate + CO2 + H2O | cytosol | 4.1.1.48 | BWH2_RS0117410 | -
tryptophan synthase (indoleglycerol phosphate) | C-(3-Indolyl)-glycerol 3-phosphate + L-serine => Glyceraldehyde 3-phosphate + H2O + L-tryptophan | cytosol | 4.2.1.20 | BWH2_RS0117390 and BWH2_RS0117420 | -
(1S,2R)-1-C-(indol-3-yl)glycerol 3-phosphate | C-(3-Indolyl)-glycerol 3-phosphate <=> Glyceraldehyde 3-phosphate + Indole | cytosol | 4.2.1.20 | BWH2_RS0117420 and BWH2_RS0117390 | -
tryptophan synthase (indole) | Indole + L-serine => H2O + L-tryptophan | cytosol | 4.2.1.122, 4.2.1.20 | BWH2_RS0117390 and BWH2_RS0117420 | -
Tryptophanase (L-tryptophan) irreversible | H2O + L-tryptophan => Indole + Ammonium + Pyruvate | cytosol | - | BWH2_RS0119640 | -
anthranilate synthase 2 | chorismate + Ammonium => anthranilate + H2O + H+ + Pyruvate | cytosol | 4.1.3.27 | BWH2_RS0117395 and BWH2_RS0117400 | -

Genes: BWH2_RS0117405, BWH2_RS0117400, BWH2_RS0117395, BWH2_RS0117410, BWH2_RS0117415, BWH2_RS0119640, BWH2_RS0117390, BWH2_RS0117420